Biosynthesis of antibiotics in an organism or community that the file does not name (part 2 of 2)
Subsystem of lista-GEM (LabFisUFV/lista-GEM), a genome-scale metabolic model of an organism or community that the file does not name. It holds 268 reactions and 199 genes.
The model file names no subsystems; reactions are grouped by the subsystem or pathway that their identifiers have in BiGG, VMH, KEGG or MetaCyc, so a group may be only a fragment of its pathway.

134. L-erythro-4-hydroxyglutamate:2-oxoglutarate aminotransferase (r_0682), EC 2.6.1.1
   2-oxoglutarate + erythro-4-hydroxy-L-glutamic acid => 4-hydroxy-2-oxoglutarate + L-glutamate  (mitochondrion)
   Genes: ODQ71164.1 or ODQ72051.1
   Note: Included by getModelFromHomology

135. N-acteylglutamate synthase (r_0761), EC 2.3.1.1, 2.3.1.35
   acetyl-CoA + L-glutamate => CoA + H+ + N-acetyl-L-glutamate  (mitochondrion)
   Genes: ODQ73102.1
   Note: Included by getModelFromHomology

136. acetylglutamate kinase (r_0115), EC 1.2.1.38, 2.7.2.8
   ATP + N-acetyl-L-glutamate => ADP + N-acetyl-L-gamma-glutamyl phosphate  (mitochondrion)
   Genes: ODQ69693.1
   Note: Included by getModelFromHomology

137. N-acetyl-g-glutamyl-phosphate reductase (r_0759), EC 1.2.1.38, 2.7.2.8
   H+ + N-acetyl-L-gamma-glutamyl phosphate + NADPH => 2-acetamido-5-oxopentanoate + NADP(+) + phosphate  (mitochondrion)
   Genes: ODQ69693.1
   Note: Included by getModelFromHomology

138. aldehyde dehydrogenase (acetylaldehyde, NADP) (r_0175), EC 1.2.1.5
   acetaldehyde + H2O + NADP(+) => acetate + 2 H+ + NADPH  (mitochondrion)
   Genes: ODQ69191.1 or ODQ69510.1 or ODQ70419.1 or ODQ71777.1 or ODQ72007.1 or ODQ73381.1 or ODQ75322.1
   Note: Included by getModelFromHomology

139. acetyl-CoA synthetase (r_0113), EC 6.2.1.1
   acetate + ATP + CoA => acetyl-CoA + AMP + diphosphate  (mitochondrion)
   Genes: ODQ74542.1
   Note: Included by getModelFromHomology

140. acetyl-CoA C-acetyltransferase (r_0104), EC 2.3.1.9
   2 acetyl-CoA => acetoacetyl-CoA + CoA  (mitochondrion)
   Genes: ODQ70042.1 or ODQ73140.1 or ODQ74452.1 or ODQ76795.1
   Note: Included by getModelFromHomology

141. hydroxymethylglutaryl CoA synthase (r_0560), EC 2.3.3.10
   acetoacetyl-CoA + acetyl-CoA + H2O => 3-hydroxy-3-methylglutaryl-CoA + CoA + H+  (mitochondrion)
   Genes: ODQ73086.1
   Note: Included by getModelFromHomology

142. citrate synthase (r_0300), EC 2.3.3.1
   acetyl-CoA + H2O + oxaloacetate => citrate + CoA + H+  (mitochondrion)
   Genes: ODQ74140.1 or ODQ76391.1
   Note: Included by getModelFromHomology

143. citrate to cis-aconitate(3-) (r_0302), EC 4.2.1.3
   citrate <=> cis-aconitate + H2O  (mitochondrion)
   Genes: ODQ71902.1 or ODQ72528.1
   Note: Included by getModelFromHomology

144. cis-aconitate(3-) to isocitrate (r_0280), EC 4.2.1.3
   cis-aconitate + H2O <=> isocitrate  (mitochondrion)
   Genes: ODQ71902.1 or ODQ72528.1
   Note: Included by getModelFromHomology

145. isocitrate dehydrogenase (NAD+) (r_0658), EC 1.1.1.41
   isocitrate + NAD => 2-oxoglutarate + CO2 + NADH  (mitochondrion)
   Genes: ODQ68909.1 or ODQ71761.1 or ODQ73490.1
   Note: Included by getModelFromHomology

146. oxoglutarate dehydrogenase (lipoamide) (r_0832), EC 1.2.4.2, 1.8.1.4, 2.3.1.61
   2-oxoglutarate + H+ + lipoamide => CO2 + S(8)-succinyldihydrolipoamide  (mitochondrion)
   Genes: ODQ72966.1 and ODQ76554.1 and ODQ74141.1
   Note: Included by getModelFromHomology

147. oxoglutarate dehydrogenase (dihydrolipoamide S-succinyltransferase) (r_0831), EC 1.2.4.2, 1.8.1.4, 2.3.1.61
   CoA + S(8)-succinyldihydrolipoamide => dihydrolipoamide + succinyl-CoA  (mitochondrion)
   Genes: ODQ72966.1 and ODQ76554.1 and ODQ74141.1
   Note: Included by getModelFromHomology

148. glycine-cleavage complex (lipoamide) (r_0505), EC 1.2.4.2, 1.4.4.2, 1.8.1.4, 2.1.2.10, 2.3.1.61
   dihydrolipoamide + NAD => H+ + lipoamide + NADH  (mitochondrion)
   Genes: (ODQ72966.1 and ODQ76554.1 and ODQ74141.1) or (ODQ72966.1 and ODQ76554.1 and ODQ74141.1) or ODQ74141.1
   Note: Included by getModelFromHomology

149. succinate-CoA ligase (ADP-forming) (r_1022), EC 6.2.1.5
   ADP + phosphate + succinyl-CoA => ATP + CoA + succinate  (mitochondrion)
   Genes: ODQ76583.1 and ODQ74215.1
   Note: Included by getModelFromHomology

150. valine transaminase, mitochondiral (r_1088), EC 2.6.1.42
   2-oxoglutarate + L-valine <=> 3-methyl-2-oxobutanoate + L-glutamate  (mitochondrion)
   Genes: ODQ72828.1 or ODQ75243.1
   Note: Included by getModelFromHomology

151. ornithine transacetylase (r_0818), EC 2.3.1.1, 2.3.1.35
   L-glutamate + N(2)-acetyl-L-ornithine => N-acetyl-L-glutamate + ornithine  (mitochondrion)
   Genes: ODQ73102.1
   Note: Included by getModelFromHomology

152. homocitrate synthase (r_1838), EC 2.3.3.14
   2-oxoglutarate + acetyl-CoA + H2O => CoA + H+ + homocitrate  (mitochondrion)
   Genes: ODQ74531.1
   Note: Included by getModelFromHomology

153. 2-methylcitrate dehydratase (r_0027), EC 4.2.1.36
   homocitrate <=> but-1-ene-1,2,4-tricarboxylic acid + H2O  (mitochondrion)
   Genes: ODQ72629.1
   Note: Included by getModelFromHomology

154. homoacontinate hydratase (r_0542), EC 4.2.1.36
   but-1-ene-1,2,4-tricarboxylic acid + H2O <=> homoisocitrate  (mitochondrion)
   Genes: ODQ71902.1 or ODQ72528.1 or ODQ72629.1
   Note: Included by getModelFromHomology

155. homoisocitrate dehydrogenase (r_0545), EC 1.1.1.87
   homoisocitrate + NAD => 2-oxoadipic acid + CO2 + H+ + NADH  (mitochondrion)
   Genes: ODQ68909.1 or ODQ71761.1 or ODQ71778.1
   Note: Included by getModelFromHomology

156. isocitrate dehydrogenase (r_2131), EC 1.1.1.42
   isocitrate + NADP(+) => 2-oxoglutarate + CO2 + NADPH  (mitochondrion)
   Genes: ODQ71238.1
   Note: Included by getModelFromHomology

157. aldehyde dehydrogenase (indole-3-acetaldehyde, NADP) (r_0178), EC 1.2.1.5
   H2O + indol-3-ylacetaldehyde + NADP(+) => 2 H+ + indole-3-acetate + NADPH  (mitochondrion)
   Genes: ODQ69191.1 or ODQ69510.1 or ODQ70419.1 or ODQ71777.1 or ODQ72007.1 or ODQ73381.1 or ODQ75322.1
   Note: Included by getModelFromHomology

158. 3',5'-bisphosphate nucleotidase (r_0032), EC 3.1.3.7
   adenosine 3',5'-bismonophosphate + H2O => AMP + phosphate  (cytoplasm)
   Genes: ODQ76681.1
   Note: Included by getModelFromHomology

159. acetolactate synthase (r_0097), EC 2.2.1.6
   H+ + 2 pyruvate => 2-acetyllactic acid + CO2  (mitochondrion)
   Genes: (ODQ72120.1 and ODQ76162.1) or ODQ76162.1
   Note: Included by getModelFromHomology

160. acetohydroxy acid isomeroreductase (r_0096), EC 1.1.1.86
   2-acetyllactic acid + H+ + NADPH => (R)-2,3-dihydroxy-3-methylbutanoate + NADP(+)  (mitochondrion)
   Genes: ODQ74361.1
   Note: Included by getModelFromHomology

161. dihydroxy-acid dehydratase (2,3-dihydroxy-3-methylbutanoate) (r_0352), EC 4.2.1.9
   (R)-2,3-dihydroxy-3-methylbutanoate => 3-methyl-2-oxobutanoate + H2O  (mitochondrion)
   Genes: ODQ69780.1
   Note: Included by getModelFromHomology

162. acetyl-CoA C-acyltransferase (palmitoyl-CoA) (r_0100), EC 2.3.1.16
   3-oxooctadecanoyl-CoA + CoA => acetyl-CoA + palmitoyl-CoA  (peroxisome)
   Genes: ODQ70042.1 or ODQ73140.1 or ODQ74452.1 or ODQ76795.1
   Note: Included by getModelFromHomology

163. citrate synthase, peroxisomal (r_0301), EC 2.3.3.16
   acetyl-CoA + H2O + oxaloacetate => citrate + CoA + H+  (peroxisome)
   Genes: ODQ75459.1
   Note: Included by getModelFromHomology

164. acetyl-CoA C-acyltransferase (tetracosanoyl-CoA) (r_0101), EC 2.3.1.16
   3-oxohexacosanoyl-CoA + CoA => acetyl-CoA + tetracosanoyl-CoA  (peroxisome)
   Genes: ODQ70042.1 or ODQ73140.1 or ODQ74452.1 or ODQ76795.1
   Note: Included by getModelFromHomology

165. acetyl-CoA C-acyltransferase (myristoyl-CoA) (r_0102), EC 2.3.1.16
   3-oxopalmitoyl-CoA + CoA => acetyl-CoA + myristoyl-CoA  (peroxisome)
   Genes: ODQ70042.1 or ODQ73140.1 or ODQ74452.1 or ODQ76795.1
   Note: Included by getModelFromHomology

166. acetyl-CoA C-acyltransferase (lauroyl-CoA) (r_0105), EC 2.3.1.16
   3-oxotetradecanoyl-CoA + CoA => acetyl-CoA + lauroyl-CoA  (peroxisome)
   Genes: ODQ70042.1 or ODQ73140.1 or ODQ74452.1 or ODQ76795.1
   Note: Included by getModelFromHomology

167. acetyl-CoA C-acyltransferase (octanoyl-CoA) (r_0106), EC 2.3.1.16
   3-oxodecanoyl-CoA + CoA => acetyl-CoA + octanoyl-CoA  (peroxisome)
   Genes: ODQ70042.1 or ODQ73140.1 or ODQ74452.1 or ODQ76795.1
   Note: Included by getModelFromHomology

168. acetyl-CoA C-acyltransferase (decanoyl-CoA) (r_0107), EC 2.3.1.16
   3-oxolauroyl-CoA + CoA => acetyl-CoA + decanoyl-CoA  (peroxisome)
   Genes: ODQ70042.1 or ODQ73140.1 or ODQ74452.1 or ODQ76795.1
   Note: Included by getModelFromHomology

169. acetyl-CoA synthetase nuclear (r_0114), EC 6.2.1.1
   acetate + ATP + CoA => acetyl-CoA + AMP + diphosphate  (nucleus)
   Genes: ODQ74542.1
   Note: Included by getModelFromHomology

170. homocitrate synthase (r_0543), EC 2.3.3.14
   2-oxoglutarate + acetyl-CoA + H2O => CoA + H+ + homocitrate  (nucleus)
   Genes: ODQ74531.1
   Note: Included by getModelFromHomology

171. adenosine monophosphate deaminase (r_0143), EC 3.5.4.6
   AMP + H+ + H2O => ammonium + IMP  (cytoplasm)
   Genes: ODQ76237.1
   Note: Included by getModelFromHomology

172. adenylate kinase (r_0148), EC 2.7.4.3
   AMP + ATP => 2 ADP  (cytoplasm)
   Genes: ODQ72719.1 or ODQ74535.1
   Note: Included by getModelFromHomology

173. adenylate kinase (r_0149), EC 2.7.4.10
   AMP + ATP => 2 ADP  (mitochondrion)
   Genes: ODQ72719.1 or ODQ74535.1
   Note: Included by getModelFromHomology

174. adenylate kinase (GTP) (r_0150), EC 2.7.4.10
   AMP + GTP <=> ADP + GDP  (mitochondrion)
   Genes: ODQ72719.1 or ODQ74535.1
   Note: Included by getModelFromHomology

175. adenylosuccinate lyase (r_0152), EC 4.3.2.2
   adenylo-succinate <=> AMP + fumarate  (cytoplasm)
   Genes: ODQ75753.1
   Note: Included by getModelFromHomology

176. argininosuccinate lyase (r_0207), EC 4.3.2.1
   (N(omega)-L-arginino)succinic acid <=> fumarate + L-arginine  (cytoplasm)
   Genes: ODQ76738.1
   Note: Included by getModelFromHomology

177. fumarase, cytoplasmic (r_0452), EC 4.2.1.2
   fumarate + H2O <=> (S)-malate  (cytoplasm)
   Genes: ODQ76133.1
   Note: Included by getModelFromHomology

178. arginase (r_0206), EC 3.5.3.1
   H2O + L-arginine => ornithine + urea  (cytoplasm)
   Genes: ODQ70163.1
   Note: Included by getModelFromHomology

179. ornithine carbamoyltransferase (r_0816), EC 2.1.3.3
   carbamoyl phosphate + ornithine => H+ + L-citrulline + phosphate  (cytoplasm)
   Genes: ODQ74895.1
   Note: Included by getModelFromHomology

180. argininosuccinate synthase (r_0208), EC 6.3.4.5
   ATP + L-aspartate + L-citrulline <=> (N(omega)-L-arginino)succinic acid + AMP + diphosphate + H+  (cytoplasm)
   Genes: ODQ72463.1
   Note: Included by getModelFromHomology

181. ornithine decarboxylase (r_0817), EC 4.1.1.17
   H+ + ornithine => CO2 + putrescine  (cytoplasm)
   Genes: ODQ71217.1
   Note: Included by getModelFromHomology

182. mitochondrial alcohol dehydrogenase (r_0165), EC 1.1.1.1
   acetaldehyde + H+ + NADH => ethanol + NAD  (mitochondrion)
   Genes: ODQ68773.1 or ODQ69736.1
   Note: Included by getModelFromHomology

183. aldehyde dehydrogenase (2-methylbutanol, NAD) (r_0167), EC 1.1.1.1
   2-methylbutanal + H+ + NADH => 2-methylbutanol + NAD  (mitochondrion)
   Genes: ODQ68773.1 or ODQ69736.1
   Note: Included by getModelFromHomology

184. aldehyde dehydrogenase (2-phenylethanol, NAD) (r_0169), EC 1.1.1.-, 1.1.1.1, 1.1.1.284
   H+ + NADH + phenylacetaldehyde => 2-phenylethanol + NAD  (cytoplasm)
   Genes: ODQ68773.1 or ODQ69736.1 or ODQ73546.1
   Note: Included by getModelFromHomology

185. aldehyde dehydrogenase (2-phenylethanol, NAD) (r_0170), EC 1.1.1.1
   H+ + NADH + phenylacetaldehyde => 2-phenylethanol + NAD  (mitochondrion)
   Genes: ODQ68773.1 or ODQ69736.1
   Note: Included by getModelFromHomology

186. aldehyde dehydrogenase (2-phenylethanol, NADP) (r_0171), EC 1.1.1.2
   H+ + NADPH + phenylacetaldehyde => 2-phenylethanol + NADP(+)  (cytoplasm)
   Genes: ODQ69668.1 or ODQ70217.1 or ODQ70557.1 or ODQ71050.1 or ODQ71243.1 or ODQ72826.1
   Note: Included by getModelFromHomology

187. aldehyde dehydrogenase (acetylaldehyde, NAD) (r_0174), EC 1.2.1.5
   acetaldehyde + H2O + NAD => acetate + 2 H+ + NADH  (mitochondrion)
   Genes: ODQ69191.1 or ODQ69510.1 or ODQ70419.1 or ODQ71777.1 or ODQ72007.1 or ODQ73381.1 or ODQ75322.1
   Note: Included by getModelFromHomology

188. aldehyde dehydrogenase (indole-3-acetaldehyde, NAD) (r_0176), EC 1.2.1.5
   H2O + indol-3-ylacetaldehyde + NAD => 2 H+ + indole-3-acetate + NADH  (mitochondrion)
   Genes: ODQ69191.1 or ODQ69510.1 or ODQ70419.1 or ODQ71777.1 or ODQ72007.1 or ODQ73381.1 or ODQ75322.1
   Note: Included by getModelFromHomology

189. aldehyde dehydrogenase (isoamyl alcohol, NAD) (r_0180), EC 1.1.1.1
   3-methylbutanal + H+ + NADH => isoamylol + NAD  (mitochondrion)
   Genes: ODQ68773.1 or ODQ69736.1
   Note: Included by getModelFromHomology

190. aldehyde dehydrogenase (isobutyl alcohol, NAD) (r_0183), EC 1.1.1.1
   H+ + isobutyraldehyde + NADH => isobutanol + NAD  (mitochondrion)
   Genes: ODQ68773.1 or ODQ69736.1
   Note: Included by getModelFromHomology

191. aldehyde dehydrogenase (tryptophol, NAD) (r_0187), EC 1.1.1.1
   H+ + indol-3-ylacetaldehyde + NADH => NAD + tryptophol  (mitochondrion)
   Genes: ODQ68773.1 or ODQ69736.1
   Note: Included by getModelFromHomology

192. Aminobutyraldehyde dehydrogenase (r_0201), EC 1.2.1.5
   4-aminobutanal + H2O + NAD => gamma-aminobutyrate + 2 H+ + NADH  (mitochondrion)
   Genes: ODQ69191.1 or ODQ69510.1 or ODQ70419.1 or ODQ71777.1 or ODQ72007.1 or ODQ73381.1 or ODQ75322.1
   Note: Included by getModelFromHomology

193. aspartate kinase (r_0215), EC 2.7.2.4
   ATP + L-aspartate => 4-phospho-L-aspartate + ADP  (cytoplasm)
   Genes: ODQ76338.1
   Note: Included by getModelFromHomology

194. aspartate-semialdehyde dehydrogenase (r_0219), EC 1.2.1.11
   4-phospho-L-aspartate + H+ + NADPH => L-aspartate 4-semialdehyde + NADP(+) + phosphate  (cytoplasm)
   Genes: ODQ72485.1
   Note: Included by getModelFromHomology

195. homoserine dehydrogenase (NADH) (r_0546), EC 1.1.1.3
   H+ + L-aspartate 4-semialdehyde + NADH => L-homoserine + NAD  (cytoplasm)
   Genes: ODQ73084.1
   Note: Included by getModelFromHomology

196. homoserine dehydrogenase (NADP) (r_0547), EC 1.1.1.3
   H+ + L-aspartate 4-semialdehyde + NADPH => L-homoserine + NADP(+)  (cytoplasm)
   Genes: ODQ73084.1
   Note: Included by getModelFromHomology

197. C-s24 sterol reductase (r_0244), EC 1.3.1.71
   ergosta-5,7,22,24(28)-tetraen-3beta-ol + H+ + NADPH => ergosterol + NADP(+)  (endoplasmic reticulum)
   Genes: ODQ69265.1
   Note: Included by getModelFromHomology

198. catalase (r_0255), EC 1.11.1.6
   2 hydrogen peroxide => 2 H2O + oxygen  (cytoplasm)
   Genes: ODQ71374.1 or ODQ72377.1 or ODQ73170.1
   Note: Included by getModelFromHomology

199. catalase (r_0256), EC 1.11.1.6
   2 hydrogen peroxide => 2 H2O + oxygen  (peroxisome)
   Genes: ODQ71374.1 or ODQ72377.1 or ODQ73170.1
   Note: Included by getModelFromHomology

200. citrate to cis-aconitate(3-), cytoplasmic (r_0303), EC 4.2.1.3
   citrate <=> cis-aconitate + H2O  (cytoplasm)
   Genes: ODQ71902.1 or ODQ72528.1
   Note: Included by getModelFromHomology

201. cis-aconitate(3-) to isocitrate (r_2305), EC 4.2.1.3
   cis-aconitate + H2O <=> isocitrate  (cytoplasm)
   Genes: ODQ71902.1 or ODQ72528.1
   Note: Included by getModelFromHomology

202. cysteine synthase (r_0312), EC 2.5.1.47, 2.5.1.49
   hydrogen sulfide + O-acetyl-L-serine => acetate + H+ + L-cysteine  (cytoplasm)
   Genes: ODQ74956.1
   Note: Included by getModelFromHomology

203. formaldehyde dehydrogenase (r_0443), EC 1.1.1.-, 1.1.1.1, 1.1.1.284
   formaldehyde + glutathione + NAD => H+ + NADH + S-formylglutathione  (cytoplasm)
   Genes: ODQ73546.1
   Note: Included by getModelFromHomology

204. fumarase (r_0451), EC 4.2.1.2
   fumarate + H2O <=> (S)-malate  (mitochondrion)
   Genes: ODQ76133.1
   Note: Included by getModelFromHomology

205. malate dehydrogenase (r_0713), EC 1.1.1.37
   (S)-malate + NAD <=> H+ + NADH + oxaloacetate  (mitochondrion)
   Genes: ODQ71211.1 or ODQ72602.1
   Note: Included by getModelFromHomology

206. 2-methylcitrate synthase (r_0028), EC 2.3.3.1
   H2O + oxaloacetate + propionyl-CoA => 2-methylcitrate + CoA + H+  (mitochondrion)
   Genes: ODQ74140.1 or ODQ76391.1
   Note: Included by getModelFromHomology

207. glycine hydroxymethyltransferase (r_0503), EC 2.1.2.1
   L-serine + THF <=> 5,10-methylenetetrahydrofolate + H2O + L-glycine  (mitochondrion)
   Genes: ODQ74139.1
   Note: Included by getModelFromHomology

208. hexokinase (D-fructose:ATP) (r_0533), EC 2.7.1.1
   ATP + D-fructose => ADP + D-fructose 6-phosphate + H+  (cytoplasm)
   Genes: ODQ72957.1 or ODQ76220.1
   Note: Included by getModelFromHomology

209. hexokinase (D-glucose:ATP) (r_0534), EC 2.7.1.1, 2.7.1.2
   ATP + D-glucose => ADP + D-glucose 6-phosphate + H+  (cytoplasm)
   Genes: ODQ72957.1 or ODQ76220.1
   Note: Included by getModelFromHomology

210. myo-inositol-1-phosphate synthase (r_0758), EC 5.5.1.4
   D-glucose 6-phosphate => 1D-myo-inositol 1-phosphate  (cytoplasm)
   Genes: ODQ68800.1 or ODQ74804.1
   Note: Included by getModelFromHomology

211. phosphoglucomutase (r_0888), EC 5.4.2.2
   D-glucose 6-phosphate <=> D-glucose 1-phosphate  (cytoplasm)
   Genes: ODQ72706.1
   Note: Included by getModelFromHomology

212. UTP-glucose-1-phosphate uridylyltransferase (r_1084), EC 2.7.7.9
   D-glucose 1-phosphate + H+ + UTP <=> diphosphate + UDP-D-glucose  (cytoplasm)
   Genes: ODQ75666.1
   Note: Included by getModelFromHomology

213. UDPglucose 4-epimerase (r_1070), EC 5.1.3.2, 5.1.3.3
   UDP-D-glucose <=> UDP-D-galactose  (cytoplasm)
   Genes: ODQ69622.1
   Note: Included by getModelFromHomology

214. hexokinase (D-mannose:ATP) (r_0535), EC 2.7.1.1
   ATP + D-mannose => ADP + D-mannose 6-phosphate + H+  (cytoplasm)
   Genes: ODQ72957.1 or ODQ76220.1
   Note: Included by getModelFromHomology

215. phosphomannomutase (r_0902), EC 5.4.2.8
   D-mannose 1-phosphate <=> D-mannose 6-phosphate  (cytoplasm)
   Genes: ODQ73238.1
   Note: Included by getModelFromHomology

216. isocitrate dehydrogenase (NADP+), peroxisomal (r_0661), EC 1.1.1.42
   isocitrate + NADP(+) => 2-oxoglutarate + CO2 + NADPH  (peroxisome)
   Genes: ODQ71238.1
   Note: Included by getModelFromHomology

217. aspartate transaminase (r_0218), EC 2.6.1.1
   2-oxoglutarate + L-aspartate <=> L-glutamate + oxaloacetate  (peroxisome)
   Genes: ODQ71164.1 or ODQ72051.1
   Note: Included by getModelFromHomology

218. tyrosine transaminase (r_1065), EC 2.6.1.1
   3-(4-hydroxyphenyl)pyruvate + L-glutamate => 2-oxoglutarate + L-tyrosine  (peroxisome)
   Genes: ODQ71164.1 or ODQ72051.1
   Note: Included by getModelFromHomology

219. L-erythro-4-hydroxyglutamate:2-oxoglutarate aminotransferase (r_0683), EC 2.6.1.1
   2-oxoglutarate + erythro-4-hydroxy-L-glutamic acid => 4-hydroxy-2-oxoglutarate + L-glutamate  (peroxisome)
   Genes: ODQ71164.1 or ODQ72051.1
   Note: Included by getModelFromHomology

220. malate dehydrogenase, peroxisomal (r_0715), EC 1.1.1.37
   (S)-malate + NAD <=> H+ + NADH + oxaloacetate  (peroxisome)
   Genes: ODQ71211.1 or ODQ72602.1
   Note: Included by getModelFromHomology

221. itaconate-CoA ligase (ADP-forming) (r_0668), EC 6.2.1.5
   ATP + CoA + itaconate <=> ADP + itaconyl-CoA + phosphate  (mitochondrion)
   Genes: ODQ76583.1 and ODQ74215.1
   Note: Included by getModelFromHomology

222. L-allo-threonine aldolase (r_0675), EC 4.1.2.48
   L-allothreonine => acetaldehyde + L-glycine  (cytoplasm)
   Genes: ODQ76686.1
   Note: Included by getModelFromHomology

223. L-hydroxyproline reductase (NADP) (r_0687), EC 1.5.1.2
   1-pyrroline-3-hydroxy-5-carboxylic acid + 2 H+ + NADPH => L-proline + NADP(+)  (cytoplasm)
   Genes: ODQ73825.1
   Note: Included by getModelFromHomology

224. L-threonine deaminase (r_0692), EC 4.3.1.17, 4.3.1.19
   L-threonine => 2-oxobutanoate + ammonium  (cytoplasm)
   Genes: ODQ69765.1 or ODQ72615.1
   Note: Included by getModelFromHomology

225. L-threonine deaminase (r_0693), EC 4.3.1.19
   L-threonine => 2-oxobutanoate + ammonium  (mitochondrion)
   Genes: ODQ69765.1
   Note: Included by getModelFromHomology

226. 2-aceto-2-hydroxybutanoate synthase (r_0016), EC 2.2.1.6
   2-oxobutanoate + H+ + pyruvate => (S)-2-acetyl-2-hydroxybutanoate + CO2  (mitochondrion)
   Genes: (ODQ72120.1 and ODQ76162.1) or ODQ76162.1
   Note: Included by getModelFromHomology

227. ketol-acid reductoisomerase (2-aceto-2-hydroxybutanoate) (r_0669), EC 1.1.1.86
   (S)-2-acetyl-2-hydroxybutanoate + H+ + NADPH => (2R,3R)-2,3-dihydroxy-3-methylpentanoate + NADP(+)  (mitochondrion)
   Genes: ODQ74361.1
   Note: Included by getModelFromHomology

228. dihydroxy-acid dehydratase (2,3-dihydroxy-3-methylpentanoate) (r_0353), EC 4.2.1.9
   (2R,3R)-2,3-dihydroxy-3-methylpentanoate => (S)-3-methyl-2-oxopentanoate + H2O  (mitochondrion)
   Genes: ODQ69780.1
   Note: Included by getModelFromHomology

229. lanosterol synthase (r_0698), EC 5.4.99.7
   (S)-2,3-epoxysqualene => lanosterol  (cytoplasm)
   Genes: ODQ73786.1
   Note: Included by getModelFromHomology

230. cytochrome P450 lanosterol 14-alpha-demethylase (NADP) (r_0317), EC 1.14.13.70, 1.6.2.4
   2 H+ + lanosterol + 3 NADPH + 3 oxygen => 4,4-dimethyl-5alpha-cholesta-8,14,24-trien-3beta-ol + formate + 4 H2O + 3 NADP(+)  (cytoplasm)
   Genes: ODQ71221.1 and ODQ74566.1
   Note: Included by getModelFromHomology

231. C-14 sterol reductase (r_0231), EC 1.3.1.70
   4,4-dimethyl-5alpha-cholesta-8,14,24-trien-3beta-ol + H+ + NADPH => 14-demethyllanosterol + NADP(+)  (cytoplasm)
   Genes: ODQ75451.1
   Note: Included by getModelFromHomology

232. C-4 sterol methyl oxidase (4,4-dimethylzymosterol) (r_0241), EC 1.14.13.72
   14-demethyllanosterol + 3 H+ + 3 NADPH + 3 oxygen => 4beta-methylzymosterol-4alpha-carboxylic acid + 4 H2O + 3 NADP(+)  (cytoplasm)
   Genes: ODQ72570.1
   Note: Included by getModelFromHomology

233. C-3 sterol dehydrogenase (4-methylzymosterol) (r_0235), EC 1.1.1.170
   4beta-methylzymosterol-4alpha-carboxylic acid + NAD => 3-dehydro-4-methylzymosterol + CO2 + H+ + NADH  (cytoplasm)
   Genes: ODQ70337.1
   Note: Included by getModelFromHomology

234. C-3 sterol keto reductase (4-methylzymosterol) (r_0236), EC 1.1.1.270
   3-dehydro-4-methylzymosterol + H+ + NADPH => 4alpha-methylzymosterol + NADP(+)  (cytoplasm)
   Genes: ODQ69384.1 or ODQ71715.1
   Note: Included by getModelFromHomology

235. C-4 methyl sterol oxidase (r_0238), EC 1.14.13.72
   4alpha-methylzymosterol + H+ + NADPH + oxygen => H2O + NADP(+) + zymosterol intermediate 1a  (cytoplasm)
   Genes: ODQ72570.1
   Note: Included by getModelFromHomology

236. C-4 methyl sterol oxidase (r_0239), EC 1.14.13.72
   H+ + NADPH + oxygen + zymosterol intermediate 1a => 2 H2O + NADP(+) + zymosterol intermediate 1b  (cytoplasm)
   Genes: ODQ72570.1
   Note: Included by getModelFromHomology

237. C-4 methyl sterol oxidase (r_0240), EC 1.14.13.72
   H+ + NADPH + oxygen + zymosterol intermediate 1b => H2O + NADP(+) + zymosterol intermediate 1c  (cytoplasm)
   Genes: ODQ72570.1
   Note: Included by getModelFromHomology

238. nucleoside diphosphate kinase (r_0796), EC 2.7.4.6
   ATP + dADP => ADP + dATP  (cytoplasm)
   Genes: ODQ72064.1
   Note: Identified by MENECO to produce biomass components

239. nucleoside diphosphate kinase (r_0797), EC 2.7.4.6
   ATP + dCDP => ADP + dCTP  (cytoplasm)
   Genes: ODQ72064.1
   Note: Identified by MENECO to produce biomass components

240. nucleoside diphosphate kinase (r_0798), EC 2.7.4.6
   ATP + dGDP => ADP + dGTP  (cytoplasm)
   Genes: ODQ72064.1
   Note: Identified by MENECO to produce biomass components

241. nucleoside diphosphate kinase (r_0799), EC 2.7.4.6
   ATP + dTDP => ADP + dTTP  (cytoplasm)
   Genes: ODQ72064.1
   Note: Identified by MENECO to produce biomass components

242. nucleoside diphosphate kinase (r_0800), EC 2.7.4.6
   ATP + GDP => ADP + GTP  (cytoplasm)
   Genes: ODQ72064.1
   Note: Identified by MENECO to produce biomass components

243. nucleoside diphosphate kinase (r_0801), EC 2.7.4.6
   ATP + IDP => ADP + ITP  (cytoplasm)
   Genes: ODQ72064.1
   Note: Identified by MENECO to produce biomass components

244. nucleoside diphosphate kinase (r_0802), EC 2.7.4.6
   ATP + dIDP <=> ADP + dITP  (cytoplasm)
   Genes: ODQ72064.1
   Note: Identified by MENECO to produce biomass components

245. nucleoside diphosphate kinase (r_0803), EC 2.7.4.6
   ATP + dUDP <=> ADP + dUTP  (cytoplasm)
   Genes: ODQ72064.1
   Note: Identified by MENECO to produce biomass components

246. nucleoside-diphosphate kinase (ATP:UDP) (r_0811), EC 2.7.4.6
   ATP + UDP => ADP + UTP  (cytoplasm)
   Genes: ODQ72064.1
   Note: Identified by MENECO to produce biomass components

247. UDP-N-acetylglucosamine diphosphorylase (r_1069), EC 2.7.7.23
   H+ + N-acetyl-alpha-D-glucosamine 1-phosphate + UTP <=> diphosphate + UDP-N-acetyl-alpha-D-glucosamine  (cytoplasm)
   Genes: ODQ76721.1
   Note: Included by getModelFromHomology

248. phosphoacetylglucosamine mutase (r_0882), EC 5.4.2.3
   N-acetyl-D-glucosamine 6-phosphate <=> N-acetyl-alpha-D-glucosamine 1-phosphate  (cytoplasm)
   Genes: ODQ73541.1
   Note: Included by getModelFromHomology

249. phosphoribosyl amino imidazolesuccinocarbozamide synthetase (r_0908), EC 6.3.2.6
   ATP + L-aspartate + phosphoribosyl-carboxy-aminoimidazole => 5'-phosphoribosyl-4-(N-succinocarboxamide)-5-aminoimidazole + ADP + H+ + phosphate  (cytoplasm)
   Genes: ODQ74799.1
   Note: Included by getModelFromHomology

250. adenylosuccinate lyase (AICAR) (r_0151), EC 4.3.2.2
   5'-phosphoribosyl-4-(N-succinocarboxamide)-5-aminoimidazole => AICAR + fumarate  (cytoplasm)
   Genes: ODQ75753.1
   Note: Included by getModelFromHomology

251. pyrroline-5-carboxylate reductase (r_0957), EC 1.5.1.2
   1-pyrroline-5-carboxylate + 2 H+ + NADPH => L-proline + NADP(+)  (cytoplasm)
   Genes: ODQ73825.1
   Note: Included by getModelFromHomology

252. pyruvate dehydrogenase (r_0961), EC 1.2.4.1, 1.8.1.4, 2.3.1.12
   CoA + NAD + pyruvate => acetyl-CoA + CO2 + NADH  (mitochondrion)
   Genes: ODQ70549.1 and ODQ74985.1 and ODQ76554.1 and ODQ71639.1 and ODQ75009.1
   Note: Included by getModelFromHomology

253. squalene epoxidase (NAD) (r_1010), EC 1.14.14.17
   H+ + NADH + oxygen + squalene => (S)-2,3-epoxysqualene + H2O + NAD  (endoplasmic reticulum)
   Genes: ODQ70861.1
   Note: Included by getModelFromHomology

254. squalene epoxidase (NADP) (r_1011), EC 1.14.14.17
   H+ + NADPH + oxygen + squalene => (S)-2,3-epoxysqualene + H2O + NADP(+)  (endoplasmic reticulum)
   Genes: ODQ70861.1
   Note: Included by getModelFromHomology

255. sulfate adenylyltransferase (r_1025), EC 2.7.7.4
   ATP + H+ + sulphate => 5'-adenylyl sulfate + diphosphate  (cytoplasm)
   Genes: ODQ75936.1 or ODQ75937.1
   Note: Included by getModelFromHomology

256. threonine aldolase (r_1040), EC 4.1.2.48
   L-threonine => acetaldehyde + L-glycine  (cytoplasm)
   Genes: ODQ76686.1
   Note: Included by getModelFromHomology

257. acetyl-CoA C-acyltransferase (acetyl-CoA) (r_2283), EC 2.3.1.16
   CoA + acetoacetyl-CoA => 2 acetyl-CoA  (peroxisome)
   Genes: ODQ70042.1 or ODQ73140.1 or ODQ74452.1 or ODQ76795.1
   Note: Included by getModelFromHomology

258. acetyl-CoA C-acyltransferase (butanoyl-CoA) (r_2284), EC 2.3.1.16
   CoA + 3-oxohexanoyl-CoA => acetyl-CoA + butanoyl-CoA  (peroxisome)
   Genes: ODQ70042.1 or ODQ73140.1 or ODQ74452.1 or ODQ76795.1
   Note: Included by getModelFromHomology

259. acetyl-CoA C-acyltransferase (hexanoyl-CoA) (r_2285), EC 2.3.1.16
   CoA + 3-oxooctanoyl-CoA => acetyl-CoA + hexanoyl-CoA  (peroxisome)
   Genes: ODQ70042.1 or ODQ73140.1 or ODQ74452.1 or ODQ76795.1
   Note: Included by getModelFromHomology

260. acetyl-CoA C-acyltransferase (stearoyl-CoA) (r_2286), EC 2.3.1.16
   CoA + 3-oxoicosanoyl-CoA => acetyl-CoA + stearoyl-CoA  (peroxisome)
   Genes: ODQ70042.1 or ODQ73140.1 or ODQ74452.1 or ODQ76795.1
   Note: Included by getModelFromHomology

261. acetyl-CoA C-acyltransferase (icosanoyl-CoA) (r_2287), EC 2.3.1.16
   CoA + 3-oxodocosanoyl-CoA => acetyl-CoA + icosanoyl-CoA  (peroxisome)
   Genes: ODQ70042.1 or ODQ73140.1 or ODQ74452.1 or ODQ76795.1
   Note: Included by getModelFromHomology

262. acetyl-CoA C-acyltransferase (docosanoyl-CoA) (r_2288), EC 2.3.1.16
   CoA + 3-oxotetracosanoyl-CoA => acetyl-CoA + docosanoyl-CoA  (peroxisome)
   Genes: ODQ70042.1 or ODQ73140.1 or ODQ74452.1 or ODQ76795.1
   Note: Included by getModelFromHomology

263. acetyl-CoA C-acyltransferase (cis-tetradec-7-enoyl-CoA) (r_2289), EC 2.3.1.16
   CoA + 3-oxo-cis-hexadec-9-enoyl-CoA => acetyl-CoA + cis-tetradec-7-enoyl-CoA  (peroxisome)
   Genes: ODQ70042.1 or ODQ73140.1 or ODQ74452.1 or ODQ76795.1
   Note: Included by getModelFromHomology

264. acetyl-CoA C-acyltransferase (cis-dodec-5-enoyl-CoA) (r_2290), EC 2.3.1.16
   CoA + 3-oxo-cis-tetradec-7-enoyl-CoA => acetyl-CoA + cis-dodec-5-enoyl-CoA  (peroxisome)
   Genes: ODQ70042.1 or ODQ73140.1 or ODQ74452.1 or ODQ76795.1
   Note: Included by getModelFromHomology

265. acetyl-CoA C-acyltransferase (cis-dec-3-enoyl-CoA) (r_2291), EC 2.3.1.16
   CoA + 3-oxo-cis-dodec-5-enoyl-CoA => acetyl-CoA + cis-dec-3-enoyl-CoA  (peroxisome)
   Genes: ODQ70042.1 or ODQ73140.1 or ODQ74452.1 or ODQ76795.1
   Note: Included by getModelFromHomology

266. acetyl-CoA C-acyltransferase (cis-hexadec-7-enoyl-CoA) (r_2292), EC 2.3.1.16
   CoA + 3-oxo-cis-octadec-9-enoyl-CoA => acetyl-CoA + cis-hexadec-7-enoyl-CoA  (peroxisome)
   Genes: ODQ70042.1 or ODQ73140.1 or ODQ74452.1 or ODQ76795.1
   Note: Included by getModelFromHomology

267. acetyl-CoA C-acyltransferase (cis-tetradec-5-enoyl-CoA) (r_2293), EC 2.3.1.16
   CoA + 3-oxo-cis-hexadec-7-enoyl-CoA => acetyl-CoA + cis-tetradec-5-enoyl-CoA  (peroxisome)
   Genes: ODQ70042.1 or ODQ73140.1 or ODQ74452.1 or ODQ76795.1
   Note: Included by getModelFromHomology

268. acetyl-CoA C-acyltransferase (cis-dodec-3-enoyl-CoA) (r_2294), EC 2.3.1.16
   CoA + 3-oxo-cis-tetradec-5-enoyl-CoA => acetyl-CoA + cis-dodec-3-enoyl-CoA  (peroxisome)
   Genes: ODQ70042.1 or ODQ73140.1 or ODQ74452.1 or ODQ76795.1
   Note: Included by getModelFromHomology